Gut microbiome atlas model msp_0521: Metabolism of xenobiotics by cytochrome P450
Organism: [Ruminococcaceae] bacterium CIM:MAG 1403 (metagenomic species pangenome msp_0521)
19 reactions.
The model file names no subsystems; reactions are grouped by the subsystem or pathway that their identifiers have in BiGG, VMH, KEGG or MetaCyc, so a group may be only a fragment of its pathway.

- NADP + 1,2-Dihydronaphthalene-1,2-diol → NADPH + H+ + 1,2-Naphthalenediol in the cytosol. 1,2-Dihydronaphthalene-1,2-diol dehydrogenase (EC 1.3.1.20), no gene assigned.
- S-(2,2-Dichloro-1-hydroxy)ethyl glutathione → GSH + 2,2-Dichloroacetaldehyde in the cytosol. 2,2-Dichloroacetaldehyde:glutathione R-transferase (EC 2.5.1.18), no gene assigned.
- GSH + (1R,2S)-Naphthalene epoxide → (1R)-Hydroxy-(2R)-glutathionyl-1,2-dihydronaphthalene in the cytosol. RX:glutathione R-transferase (EC 2.5.1.18), no gene assigned.
- GSH + (1S,2R)-Naphthalene epoxide → (1R)-Glutathionyl-(2R)-hydroxy-1,2-dihydronaphthalene in the cytosol. RX:glutathione R-transferase (EC 2.5.1.18), no gene assigned.
- GSH + (1S,2R)-Naphthalene epoxide → (1S)-Hydroxy-(2S)-glutathionyl-1,2-dihydronaphthalene in the cytosol. RX:glutathione R-transferase (EC 2.5.1.18), no gene assigned.
- GSH + 1-Nitronaphthalene-7,8-oxide → 1-Nitro-7-hydroxy-8-glutathionyl-7,8-dihydronaphthalene in the cytosol. 1-Nitronaphthalene-7,8-oxide:glutathione R-transferase (EC 2.5.1.18), no gene assigned.
- GSH + 1-Nitronaphthalene-7,8-oxide → 1-Nitro-7-glutathionyl-8-hydroxy-7,8-dihydronaphthalene in the cytosol. 1-Nitronaphthalene-7,8-oxide:glutathione R-transferase (EC 2.5.1.18), no gene assigned.
- GSH + 1-Nitronaphthalene-5,6-oxide → 1-Nitro-5-hydroxy-6-glutathionyl-5,6-dihydronaphthalene in the cytosol. 1-Nitronaphthalene-5,6-oxide:glutathione R-transferase (EC 2.5.1.18), no gene assigned.
- GSH + 1-Nitronaphthalene-5,6-oxide → 1-Nitro-5-glutathionyl-6-hydroxy-5,6-dihydronaphthalene in the cytosol. 1-Nitronaphthalene-5,6-oxide:glutathione R-transferase (EC 2.5.1.18), no gene assigned.
- GSH + Bromobenzene-3,4-oxide ⇌ 3,4-Dihydro-3-hydroxy-4-S-glutathionyl bromobenzene in the cytosol. Bromobenzene-3,4-oxide:glutathione R-transferase (EC 2.5.1.18), no gene assigned.
- GSH + Bromobenzene-2,3-oxide ⇌ 2,3-Dihydro-2-S-glutathionyl-3-hydroxy bromobenzene in the cytosol. Bromobenzene-2,3-oxide:glutathione R-transferase (EC 2.5.1.18), no gene assigned.
- GSH + Benzo[a]pyrene-4,5-oxide → 4,5-Dihydro-4-hydroxy-5-S-glutathionyl-benzo[a]pyrene in the cytosol. Benzo[a]pyrene-4,5-oxide:glutathione R-transferase (EC 2.5.1.18), no gene assigned.
- GSH + Benzo[a]pyrene-7,8-diol ⇌ H2O + 7,8-Dihydro-7-hydroxy-8-S-glutathionyl-benzo[a]pyrene in the cytosol. Benzo[a]pyrene-7,8-diol:glutathione R-transferase (EC 2.5.1.18), no gene assigned.
- GSH + 2,2-Dichlorooxirane ⇌ H+ + Cl- + 2-(S-Glutathionyl)acetyl chloride in the cytosol. 1,1-Dichloroethylene epoxide:glutathione R-transferase (EC 2.5.1.18), no gene assigned.
- GSH + Chloroacetyl chloride ⇌ H+ + Cl- + S-(2-Chloroacetyl)glutathione in the cytosol. Chloroacetyl chloride:glutathione R-transferase (EC 2.5.1.18), no gene assigned.
- GSH + TCE ⇌ H+ + Cl- + DCVG in the cytosol. Trichloroethene:glutathione R-transferase (EC 2.5.1.18), no gene assigned.
- GSH + 2-(S-Glutathionyl)acetyl chloride ⇌ H+ + Cl- + 2-(S-Glutathionyl)acetyl glutathione in the cytosol. 2-(S-Glutathionyl)acetyl chloride:glutathione R-transferase (EC 2.5.1.18), no gene assigned.
- GSH + 1,2-Dibromoethane ⇌ H+ + 2 HBr + Glutathione episulfonium ion in the cytosol. 1,2-Dibromoethane:glutathione R-transferase (EC 2.5.1.18), no gene assigned.
- GSH + 2-Bromoacetaldehyde ⇌ H+ + HBr + S-(Formylmethyl)glutathione in the cytosol. 2-Bromoacetaldehyde:glutathione R-transferase (EC 2.5.1.18), no gene assigned.